Lactobacillus brevis subsp. gravesensis ATCC 27305 (Tjmoutinho/Lactobacillus), a genome-scale metabolic model of Levilactobacillus brevis subsp. gravesensis: subsystems with one or two reactions
The model file names no subsystems; reactions are grouped by the subsystem or pathway that their identifiers have in BiGG, VMH, KEGG or MetaCyc, so a group may be only a fragment of its pathway.

Biosynthesis of siderophore group nonribosomal peptides
1. Isochorismate pyruvate-hydrolase, EC 3.3.2.1
   H2O + Isochorismate -> Pyruvate + 2,3-Dihydroxy-2,3-dihydrobenzoate  (cytosol)
   Genes: 525310_._3_._peg_._710

Benzoate degradation
1. (S)-3-Hydroxybutanoyl-CoA:NADP+ oxidoreductase, EC 1.1.1.157
   NADP + (S)-3-Hydroxybutyryl-CoA <-> NADPH + H+ + Acetoacetyl-CoA  (cytosol)
   Genes: 525310_._3_._peg_._1113 or 525310_._3_._peg_._1113
2. 4-Carboxymuconolactone carboxy-lyase, EC 4.1.1.44
   H+ + 4-Carboxymuconolactone -> CO2 + 3-oxoadipate-enol-lactone  (cytosol)
   Genes: 525310_._3_._peg_._1744

Limonene and pinene degradation
1. trans-2-Methyl-5-isopropylhexa-2,5-dienal dehydrogenase, EC 1.2.1.-
   H2O + NAD + trans-2-Methyl-5-isopropylhexa-2,5-dienal <-> NADH + 2 H+ + trans-2-Methyl-5-isopropylhexa-2,5-dienoic acid  (cytosol)
   Genes: 525310_._3_._peg_._1537
2. cis-2-Methyl-5-isopropylhexa-2,5-dienal dehydrogenase, EC 1.2.1.-
   H2O + NAD + cis-2-Methyl-5-isopropylhexa-2,5-dienal <-> NADH + 2 H+ + cis-2-Methyl-5-isopropylhexa-2,5-dienoic acid  (cytosol)
   Genes: 525310_._3_._peg_._1537

S-adenosyl-L-methionine cycle I
1. S-ribosylhomocysteine lyase, EC 4.4.1.21
   S-Ribosylhomocysteine -> Homocysteine + 4-5-dihydroxy-2-3-pentanedione  (cytosol)
   Genes: 525310_._3_._peg_._178

superpathway of purines degradation in plants
1. Guanosine aminohydrolase, EC 3.5.4.15
   H2O + H+ + Guanosine <-> NH3 + Xanthosine  (cytosol)
   Genes: 525310_._3_._peg_._2776

homospermidine biosynthesis
1. Spermidine:putrescine 4-aminobutyltransferase (propane-1,3-diamine-forming), EC 2.5.1.44, 2.5.1.45
   Putrescine + Spermidine <-> 1,3-Propanediamine + Homospermidine  (cytosol)
   Genes: 525310_._3_._peg_._959

(aminomethyl)phosphonate degradation
1. diphosphate phosphohydrolase, EC 3.6.1.1
   H2O + PPi -> 2 Phosphate + H+  (cytosol)
   Genes: 525310_._3_._peg_._2312

Lipopolysaccharide biosynthesis
1. phosphoenolpyruvate:D-arabinose-5-phosphate C-(1-carboxyvinyl)transferase (phosphate-hydrolysing, 2-carboxy-2-oxoethyl-forming), EC 2.5.1.55, 4.1.2.16
   H2O + Phosphoenolpyruvate + D-Arabinose5-phosphate -> Phosphate + 3-Deoxy-D-manno-octulosonate8-phosphate  (cytosol)
   Genes: 525310_._3_._peg_._1571
2. CTP:3-deoxy-D-manno-octulosonate cytidylyltransferase, EC 2.7.7.38
   CTP + KDO -> PPi + H+ + CMP-KDO  (cytosol)
   Genes: 525310_._3_._peg_._2126

Tropane, piperidine and pyridine alkaloid biosynthesis
1. Putrescine:putrescine 4-aminobutyltransferase (ammonia-forming), EC 2.5.1.44
   2 Putrescine <-> NH3 + Homospermidine  (cytosol)
   Genes: 525310_._3_._peg_._959

Ascorbate and aldarate metabolism
1. galactarate hydro-lyase (5-dehydro-4-deoxy-D-glucarate-forming), EC 4.2.1.42
   D-Mucic acid -> H2O + 5-Dehydro-4-deoxy-D-glucarate  (cytosol)
   Genes: 525310_._3_._peg_._962
2. rxn07493, EC 2.7.7.-, 2.7.7.69
   Phosphate + H+ + GDP-L-galactose <-> GDP + L-Galactose 1-phosphate  (cytosol)
   Genes: 525310_._3_._peg_._2197

Taurine and hypotaurine metabolism
1. ATP:acetate phosphotransferase, EC 2.7.2.1, 2.7.2.15
   ATP + Acetate <-> ADP + Acetylphosphate  (cytosol)
   Genes: 525310_._3_._peg_._1404 or 525310_._3_._peg_._2101
2. acetyl-CoA:phosphate acetyltransferase, EC 2.3.1.8
   Phosphate + Acetyl-CoA <-> CoA + Acetylphosphate  (cytosol)
   Genes: 525310_._3_._peg_._2500

2-deoxy-D-glucose 6-phosphate degradation
1. 2-deoxy-D-gluconate 3-dehydrogenase, EC 1.1.1.125
   NAD + 2-Deoxy-D-gluconate <-> NADH + H+ + 3-Dehydro-2-deoxy-D-gluconate  (cytosol)
   Genes: 525310_._3_._peg_._2301

Inositol phosphate metabolism
1. 1D-myo-Inositol 1-phosphate phosphohydrolase, EC 3.1.3.25
   H2O + Inositol 1-phosphate -> Phosphate + L-Inositol  (cytosol)
   Genes: 525310_._3_._peg_._2801
2. 1D-myo-Inositol 4-phosphate phosphohydrolase, EC 3.1.3.25
   H2O + Inositol 4-phosphate -> Phosphate + L-Inositol  (cytosol)
   Genes: 525310_._3_._peg_._2801

pyruvate fermentation to opines
1. N-(D-1-carboxyethyl)-beta-alanine:NAD+ oxidoreductase (beta-alanine-forming), EC 1.5.1.26
   H2O + NAD + beta-Alanopine <-> NADH + Pyruvate + H+ + beta-Alanine  (cytosol)
   Genes: 525310_._3_._peg_._2200

poly(ribitol phosphate) wall teichoic acid biosynthesis I (B. subtilis)
1. UDP-N-acetyl-D-mannosamine:N-acetyl-beta-D-glucosaminyldiphosphoundecaprenol beta-1,4-N-acetylmannosaminyltransferase, EC 2.4.1.187
   UDP-N-acetyl-D-mannosamine + Undecaprenyl diphospho N-acetyl-glucosamine <-> UDP + N-Acetyl-beta-D-mannosaminyl-1,4-N-acetyl-D- glucosaminyldiphosphoundecaprenol  (cytosol)
   Genes: 525310_._3_._peg_._2617

Steroid biosynthesis
1. rxn07312, EC 2.1.1.41
   S-Adenosyl-L-methionine + Cycloartenol <-> S-Adenosyl-homocysteine + H+ + 24-Methylenecycloartanol  (cytosol)
   Genes: 525310_._3_._peg_._2199
2. S-Adenosyl-L-methionine:zymosterol C-methyltransferase, EC 2.1.1.41
   S-Adenosyl-L-methionine + Zymosterol <-> S-Adenosyl-homocysteine + H+ + Fecosterol  (cytosol)
   Genes: 525310_._3_._peg_._2199

Sulfur metabolism
1. AMP,sulfite:acceptor oxidoreductase (adenosine-5'-phosphosulfate-forming), EC 1.8.99.2
   APS + FADH2 -> FAD + AMP + 2 H+ + Sulfite  (cytosol)
   Genes: 525310_._3_._peg_._1229

fructan biosynthesis
1. sucrose:sucrose 1'-beta-D-fructosyltransferase, EC 2.4.1.99
   2 Sucrose <-> D-Glucose + 1F-beta-D-Fructosylsucrose  (cytosol)
   Genes: 525310_._3_._peg_._2616 or 525310_._3_._peg_._842

glycerol degradation I
1. glycerol transport in/out via diffusion reversible
   Glycerol [cytosol] <-> Glycerol [extracellular]
   Genes: 525310_._3_._peg_._957

citrate lyase activation
1. ATP:3'-dephospho-CoA 5-triphosphoribosyltransferase, EC 2.4.2.52, 2.7.8.25
   ATP + Dephospho-CoA <-> Adenine + 2'-(5''-triphosphoribosyl)-3'-dephospho-CoA  (cytosol)
   Genes: 525310_._3_._peg_._2007

Clavulanic acid biosynthesis
1. rxn03762, EC 2.5.1.66
   L-Arginine + Glyceraldehyde3-phosphate <-> Phosphate + H+ + L-N2-(2-Carboxyethyl)arginine  (cytosol)
   Genes: 525310_._3_._peg_._2016 or 525310_._3_._peg_._2697

acetyl-CoA fermentation to butanoate II
1. (S)-3-Hydroxybutanoyl-CoA:NADP+ oxidoreductase, EC 1.1.1.157, 1.1.1.36
   NADP + 3-Hydroxybutanoyl-CoA <-> NADPH + 2 H+ + Acetoacetyl-CoA  (cytosol)
   Genes: 525310_._3_._peg_._1113

Synthesis and degradation of ketone bodies
1. acetyl-CoA:acetoacetyl-CoA C-acetyltransferase (thioester-hydrolysing, carboxymethyl-forming), EC 2.3.3.10, 4.1.3.5
   H2O + Acetyl-CoA + Acetoacetyl-CoA -> CoA + H+ + HMG-CoA  (cytosol)
   Genes: 525310_._3_._peg_._2110

1,3-propanediol biosynthesis (engineered)
1. D-glucose transport in via proton symport
   D-Glucose [extracellular] + H+ [extracellular] <-> D-Glucose [cytosol] + H+ [cytosol]
   Genes: 525310_._3_._peg_._65

Arachidonic acid metabolism
1. Glutathione: 15-HPETE oxidoreductase, EC 1.11.1.9
   2 GSH + 15(S)-HPETE <-> H2O + Oxidized glutathione + 15(S)-HETE  (cytosol)
   Genes: 525310_._3_._peg_._114
2. Glutathione: 5-HPETE oxidoreductase, EC 1.11.1.9
   2 GSH + 5(S)-HPETE <-> H2O + Oxidized glutathione + 5-HETE  (cytosol)
   Genes: 525310_._3_._peg_._114

Lipoic acid metabolism
1. ATP:lipoate adenylyltransferase, EC 2.7.7.63
   ATP + Lipoate <-> PPi + Lipoyl-AMP  (cytosol)
   Genes: 525310_._3_._peg_._110 or 525310_._3_._peg_._122 or 525310_._3_._peg_._1374 or 525310_._3_._peg_._1459 or 525310_._3_._peg_._1618 or 525310_._3_._peg_._302

Polycyclic aromatic hydrocarbon degradation
1. rxn03921, EC 1.2.1.-
   H2O + NAD + 1-Hydroxy-2-naphthaldehyde <-> NADH + 2 H+ + 1-Hydroxy-2-naphthoate  (cytosol)
   Genes: 525310_._3_._peg_._1537
2. 2-formylbenzoate:NAD+ oxidoreductase, EC 1.2.1.78
   H2O + NAD + o-Formylbenzoic acid <-> NADH + 2 H+ + Phthalate  (cytosol)
   Genes: 525310_._3_._peg_._1537

Chloroalkane and chloroalkene degradation
1. trans-3-Chloro-2-propene-1-ol:NAD+ oxidoreductase, EC 1.1.1.1
   NAD + trans-3-Chloro-2-propene-1-ol <-> NADH + H+ + 3-Chloroallyl aldehyde  (cytosol)
   Genes: 525310_._3_._peg_._1365 or 525310_._3_._peg_._1946 or 525310_._3_._peg_._2395 or 525310_._3_._peg_._2516 or 525310_._3_._peg_._640
2. cis-3-Chloro-2-propene-1-ol:NAD+ oxidoreductase, EC 1.1.1.1
   NAD + cis-3-Chloro-2-propene-1-ol <-> NADH + H+ + cis-3-Chloroallyl aldehyde  (cytosol)
   Genes: 525310_._3_._peg_._1365 or 525310_._3_._peg_._1946 or 525310_._3_._peg_._2395 or 525310_._3_._peg_._2516 or 525310_._3_._peg_._640

Flavone and flavonol biosynthesis
1. S-Adenosyl-L-methionine:5,7,4'-trihydroxyflavone 4'-O-methyltransferase, EC 2.1.1.75
   S-Adenosyl-L-methionine + Apigenin <-> S-Adenosyl-homocysteine + H+ + Acacetin  (cytosol)
   Genes: 525310_._3_._peg_._1738

Carbon fixation in photosynthetic organisms
1. Sedoheptulose 1,7-bisphosphate 1-phosphohydrolase, EC 3.1.3.11, 3.1.3.37
   H2O + Sedoheptulose 1,7-bisphosphate -> Phosphate + Sedoheptulose7-phosphate  (cytosol)
   Genes: 525310_._3_._peg_._2769
2. D-fructose-6-phosphate D-erythrose-4-phosphate-lyase (adding phosphate; acetyl-phosphate-forming), EC 4.1.2.22
   Phosphate + D-fructose-6-phosphate -> H2O + Acetylphosphate + D-Erythrose4-phosphate  (cytosol)
   Genes: 525310_._3_._peg_._1370 or 525310_._3_._peg_._1972

rubber biosynthesis
1. Farnesyl diphosphate:Isopentenyl diphosphate farnesyl cistransferase, EC 2.5.1.-
   Isopentenyldiphosphate + Farnesyldiphosphate -> PPi + H+ + trans,trans,cis-Geranylgeranyl diphosphate  (cytosol)
   Genes: 525310_._3_._peg_._2124 or 525310_._3_._peg_._2125

Nitrogen metabolism
1. nitrite:NADP+ oxidoreductase, EC 1.7.1.2, 1.7.1.3
   H2O + NADP + Nitrite <-> NADPH + H+ + Nitrate  (cytosol)
   Genes: 525310_._3_._peg_._413

sophoraflavanone G biosynthesis
1. dimethylallyl-diphosphate:leachianone-G 2''-dimethylallyltransferase, EC 2.5.1.71
   DMAPP + Leachianone G <-> PPi + H+ + Sophoraflavanone G  (cytosol)
   Genes: 525310_._3_._peg_._2371

heterolactic fermentation
1. rxn11040, EC 1.1.1.343, 1.1.1.44
   NAD + 6-Phospho-D-gluconate <-> NADH + CO2 + D-Ribulose5-phosphate  (cytosol)
   Genes: 525310_._3_._peg_._1354 or 525310_._3_._peg_._1388

ATP biosynthesis
1. F(1)-ATPase, EC 3.6.3.14, 7.1.2.2
   ADP [cytosol] + Phosphate [cytosol] + 4 H+ [extracellular] <-> H2O [cytosol] + ATP [cytosol] + 3 H+ [cytosol]
   Genes: 525310_._3_._peg_._2012 and 525310_._3_._peg_._2013 and 525310_._3_._peg_._2014 and 525310_._3_._peg_._2015

adenosylcobalamin biosynthesis II (aerobic)
1. S-adenosyl-L-methionine:uroporphyrinogen-III C-methyltransferase, EC 2.1.1.107
   S-Adenosyl-L-methionine + UroporphyrinogenIII <-> S-Adenosyl-homocysteine + H+ + Precorrin 1  (cytosol)
   Genes: 525310_._3_._peg_._1237
2. S-adenosyl-L-methionine:precorrin-1 C-methyltransferase, EC 2.1.1.107
   S-Adenosyl-L-methionine + Precorrin 1 <-> S-Adenosyl-homocysteine + Precorrin 2  (cytosol)
   Genes: 525310_._3_._peg_._1237

D-Alanine metabolism
1. alanine racemase, EC 5.1.1.1
   L-Alanine <-> D-Alanine  (cytosol)
   Genes: 525310_._3_._peg_._2706 or 525310_._3_._peg_._2435
2. D-AlanineD-Alanine ligase (ADP-forming), EC 6.3.2.4
   ATP + 2 D-Alanine -> ADP + Phosphate + H+ + Ala-Ala  (cytosol)

Caprolactam degradation
1. Cyclohexylamine:oxygen oxidoreductase (deaminating), EC 1.4.3.12
   H2O + O2 + Cyclohexanamine <-> NH3 + H2O2 + Cyclohexanone  (cytosol)
   Genes: 525310_._3_._peg_._519

superpathway of methylglyoxal degradation
1. D-lactate dehydrogenase, EC 1.1.-.-, 1.1.2.4, 1.1.5.-
   D-Lactate + Ubiquinone-8 -> Pyruvate + Ubiquinol-8  (cytosol)
   Genes: 525310_._3_._peg_._108 or 525310_._3_._peg_._1289 or 525310_._3_._peg_._2117 or 525310_._3_._peg_._2571

dibenzothiophene desulfurization
1. 2'-hydroxybiphenyl-2-sulfinate sulfohydrolase, EC 3.13.1.3
   H2O + 2'-Hydroxybiphenyl-2-sulfinate <-> Sulfite + 2-Biphenylol  (cytosol)
   Genes: 525310_._3_._peg_._418 or 525310_._3_._peg_._619 or 525310_._3_._peg_._897

lactose degradation II
1. 3-Ketolactose galactohydrolase, EC 3.2.1.23
   H2O + 3-Ketolactose <-> beta-D-Glucose + 3-Keto-beta-D-galactose  (cytosol)
   Genes: 525310_._3_._peg_._1325 or 525310_._3_._peg_._465

Toluene degradation
1. (3S)-3-Hydroxyacyl-CoA:NAD+ oxidoreductase, EC 1.1.1.35
   NAD + (Hydroxymethylphenyl)succinyl-CoA <-> NADH + H+ + Benzoylsuccinyl-CoA  (cytosol)
   Genes: 525310_._3_._peg_._1113

Carotenoid biosynthesis
1. violaxanthin-neoxanthin isomerase (epoxide-opening), EC 5.3.99.9
   Violaxanthin <-> Neoxanthin  (cytosol)
   Genes: 525310_._3_._peg_._1161 or 525310_._3_._peg_._2600 or 525310_._3_._peg_._855
2. violaxanthin-neoxanthin isomerase (epoxide-opening), EC 5.3.99.9
   9'-cis-Neoxanthin <-> 9-cis-Violaxanthin  (cytosol)
   Genes: 525310_._3_._peg_._1161 or 525310_._3_._peg_._2600 or 525310_._3_._peg_._855

Cyanoamino acid metabolism
1. (Z)-phenylacetaldehyde-oxime hydro-lyase, EC 4.99.1.7
   (Z)-Phenylacetaldehyde oxime <-> H2O + Benzyl cyanide  (cytosol)
   Genes: 525310_._3_._peg_._2706

ophiobolin F biosynthesis
1. geranylgeranyl-diphosphate:isopentenyl-diphosphate transtransferase, EC 2.5.1.81
   Isopentenyldiphosphate + Geranylgeranyl diphosphate -> PPi + H+ + pendp  (cytosol)
   Genes: 525310_._3_._peg_._2671

Metabolism of xenobiotics by cytochrome P450
1. Trichloroethanol:NAD+ oxidoreductase, EC 1.1.1.1
   NADH + H+ + Chloral hydrate <-> H2O + NAD + Trichloroethanol  (cytosol)
   Genes: 525310_._3_._peg_._1365 or 525310_._3_._peg_._1946 or 525310_._3_._peg_._2395 or 525310_._3_._peg_._2516 or 525310_._3_._peg_._640

Glycosphingolipid biosynthesis - ganglio series
1. CMP-N-acetylneuraminate:alpha-N-acetylneuraminyl-2,3-beta-D-galactoside alpha-2,8-N-acetylneuraminyltransferase, EC 2.4.99.8
   CMP-N-acetylneuraminate + GM3 <-> CMP + H+ + GD3  (cytosol)
   Genes: 525310_._3_._peg_._2354
2. D-Galactosyl-N-acetyl-D-galactosaminyl-(N-acetylneuraminyl)-D- galactosyl-D-glucosylceramide galactohydrolase, EC 3.2.1.23
   H2O + GM1 <-> Galactose + GM2  (cytosol)
   Genes: 525310_._3_._peg_._1325 or 525310_._3_._peg_._465

L-methionine salvage from L-homocysteine
1. S-methylmethionine homocysteine transmethylase, EC 2.1.1.10
   Homocysteine + S-Methyl-L-methionine <-> 2 L-Methionine + H+  (cytosol)
   Genes: 525310_._3_._peg_._1121

Zeatin biosynthesis
1. 2-Isopentenyl-diphosphate:ATP delta2-isopentenyltransferase, EC 2.5.1.-, 2.5.1.112
   ATP + DMAPP <-> PPi + H+ + Isopentenyl-ATP  (cytosol)
   Genes: 525310_._3_._peg_._2247
2. 2-Isopentenyl-diphosphate:ADP delta2-isopentenyltransferase, EC 2.5.1.-, 2.5.1.112
   ADP + DMAPP <-> PPi + H+ + Isopentenyl-ADP  (cytosol)
   Genes: 525310_._3_._peg_._2247

L-lysine biosynthesis V
1. rxn04658, EC 1.2.1.-
   NADPH + H+ + N2-Acetyl-L-aminoadipyl-delta-phosphate -> NADP + Phosphate + N2-Acetyl-L-aminoadipate semialdehyde  (cytosol)
   Genes: 525310_._3_._peg_._1537

Sesquiterpenoid and triterpenoid biosynthesis
1. (2E,6E)-farnesyl-diphosphate lyase [(3E,6E)-alpha-farnesene-forming], EC 4.2.3.46
   Farnesyldiphosphate <-> PPi + H+ + alpha-Farnesene  (cytosol)
   Genes: 525310_._3_._peg_._59

superpathway of cytosolic glycolysis (plants), pyruvate dehydrogenase and TCA cycle
1. 2-Oxoglutarate dehydrogenase complex, EC 1.2.1.M9, 1.2.4.2, 1.8.1.4
   NAD + CoA + 2-Oxoglutarate <-> NADH + CO2 + Succinyl-CoA  (cytosol)
   Genes: 525310_._3_._peg_._2271

Drug metabolism - other enzymes
1. 5-fluorouridine monophosphate:diphosphate phospho-alpha-D-ribosyl-transferase, EC 2.4.2.10
   PRPP + 5-FU <-> PPi + 5-Fluorouridine monophosphate  (cytosol)
   Genes: 525310_._3_._peg_._226
2. 5'-deoxy-5-fluorocytidine aminohydrolase, EC 3.5.4.5
   H2O + H+ + 5'-Deoxy-5-fluorocytidine <-> NH3 + Doxifluridine  (cytosol)
   Genes: 525310_._3_._peg_._2357

Styrene degradation
1. AMID5, EC 3.5.1.4
   H2O + Acrylamide -> NH3 + Acrylate  (cytosol)
   Genes: 525310_._3_._peg_._474

C5-Branched dibasic acid metabolism
1. methyloxaloacetate carboxy-lyase (2-oxobutanoate-forming), EC 4.1.1.3
   CO2 + 2-Oxobutyrate <-> H+ + Methyloxaloacetate  (cytosol)
   Genes: 525310_._3_._peg_._2218

Tyrosine metabolism
1. 4-Hydroxyphenylpyruvate:oxygen oxidoreductase (decarboxylating), EC 1.2.3.13
   O2 + 2 p-hydroxyphenylpyruvate <-> 2 CO2 + 2 4-Hydroxyphenylacetate  (cytosol)
   Genes: 525310_._3_._peg_._1071 or 525310_._3_._peg_._1900 or 525310_._3_._peg_._1966 or 525310_._3_._peg_._1977
2. 3,4-Dihydroxyphenylethyleneglycol:NAD+ oxidoreductase, EC 1.1.1.1
   NAD + 3,4-Dihydroxyphenylethyleneglycol <-> NADH + H+ + 3,4-Dihydroxymandelaldehyde  (cytosol)
   Genes: 525310_._3_._peg_._1365 or 525310_._3_._peg_._1946 or 525310_._3_._peg_._2395 or 525310_._3_._peg_._2516 or 525310_._3_._peg_._640

sedoheptulose bisphosphate bypass
1. ATP:Sedoheptulose 7-phosphate 1-phosphotransferase, EC 2.7.1.11
   ATP + Sedoheptulose7-phosphate <-> ADP + H+ + Sedoheptulose 1,7-bisphosphate  (cytosol)
   Genes: 525310_._3_._peg_._1785 or 525310_._3_._peg_._2458

pentose phosphate pathway (oxidative branch) I
1. D-glucose-6-phosphate:NADP+ 1-oxidoreductase, EC 1.1.1.363, 1.1.1.49
   NADP + D-glucose-6-phosphate <-> NADPH + H+ + 6-phospho-D-glucono-1-5-lactone  (cytosol)
   Genes: 525310_._3_._peg_._1355

superpathway of pentose and pentitol degradation
1. D-Arabinonate hydro-lyase, EC 4.2.1.5
   D-Arabinonate <-> H2O + 2-Dehydro-3-deoxy-D-xylonate  (cytosol)
   Genes: 525310_._3_._peg_._42

L-isoleucine degradation I
1. (S)-3-methyl-2-oxopentanoate:NAD+ 2-oxidoreductase (CoA-methylbutanoylating), EC 1.2.1.-, 1.2.1.25
   NAD + CoA + 3MOP -> NADH + CO2 + 2-Methylbutyryl-CoA  (cytosol)

L-leucine degradation I
1. 4-methyl-2-oxopentanoate:NAD+ oxidoreductase (CoA-mehtylpropanoylating), EC 1.2.1.25
   NAD + CoA + 4MOP -> NADH + CO2 + Isovaleryl-CoA  (cytosol)

enterobacterial common antigen biosynthesis
1. UDP-N-acetyl-D-glucosamine:undecaprenyl-phosphate N-acetyl-D-glucosamine phosphotransferase, EC 2.7.8.33
   UDP-N-acetylglucosamine + Undecaprenylphosphate -> UMP + Undecaprenyl diphospho N-acetyl-glucosamine  (cytosol)

superpathway of branched chain amino acid biosynthesis
1. ketol-acid reductoisomerase (2-Acetolactate), EC 1.1.1.86
   NADPH + H+ + 2-Aceto-2-hydroxybutanoate -> NADP + 2,3-Dihydroxy-3-methylvalerate  (cytosol)